One subsystem of KBase model GCF_000816345.1, a genome-scale metabolic model of Campylobacter volucris LMG 24379: 3 reactions and 3 genes.
The model file names no subsystems; reactions are grouped by the subsystem or pathway that their identifiers have in BiGG, VMH, KEGG or MetaCyc, so a group may be only a fragment of its pathway.

1. fumarate reductase, EC 1.3.99.1
   Fumarate + 2-Demethylmenaquinol 8 <=> Succinate + 2-Demethylmenaquinone 8  (cytosol)
   Genes: CVOL_RS01635 or (CVOL_RS01635 and CVOL_RS01640)

2. fumarate reductase, EC 1.3.99.1
   Fumarate + Menaquinol 8 <=> Succinate + Menaquinone 8  (cytosol)
   Genes: CVOL_RS01635 or (CVOL_RS01635 and CVOL_RS01640)

3. Malate dehydrogenase (menaquinone 8 as acceptor), EC 1.1.99.16
   L-Malate + Menaquinone 8 => Oxaloacetate + Menaquinol 8  (cytosol)
   Genes: CVOL_RS02840

Subsystem: Citric Acid Cycle